One subsystem of GCF_000203855.3_ASM20385v3_genomic (zimmmermann-kogadeeva-group/GEMsembler), a genome-scale metabolic model of an organism or community that the file does not name: 16 reactions and 5 genes.

1. 4-Hydroxybenzaldehyde:NADP+ oxidoreductase, EC 1.2.1.7
   H2O + NADP + p-Hydroxybenzaldehyde <-> 2 H+ + NADPH + 4-Hydroxybenzoate  (cytosol)
   Genes: NC_004567.2_47257_48570

2. Aromatic alcohol:NAD+ oxidoreductase, EC 1.1.1.90
   NAD + Phenylcarbinol <-> H+ + NADH + Benzaldehyde  (cytosol)
   Genes: NC_004567.2_2716261_2715167

3. benzaldehyde:NADP+ oxidoreductase, EC 1.2.1.7
   H2O + NADP + Benzaldehyde <-> 2 H+ + NADPH + Benzoate  (cytosol)
   Genes: NC_004567.2_47257_48570

4. cyclohexanol:NAD+ oxidoreductase, EC 1.1.1.90
   H+ + NADH + Cyclohexanone <-> NAD + Hexalin  (cytosol)
   Genes: NC_004567.2_2716261_2715167 or NC_004567.2_2696694_2697449

5. Phenylethylalcohol:NAD+ oxidoreductase, EC 1.1.1.1
   NAD + 2-phenylethanol <-> H+ + NADH + alpha-Tolualdehyde  (cytosol)
   Genes: NC_004567.2_3285168_3282628 or NC_004567.2_2716261_2715167

6. 4-Hydroxyphenylethanol:NAD+ oxidoreductase, EC 1.1.1.1
   NAD + Tyrosol <-> H+ + NADH + 4-Hydroxyphenylacetaldehyde  (cytosol)
   Genes: NC_004567.2_3285168_3282628 or NC_004567.2_2716261_2715167

7. p-Cumic alcohol:NAD+ oxidoreductase, EC 1.1.1.90
   NAD + p-Cumic alcohol <-> H+ + NADH + Cuminaldehyde  (cytosol)
   Genes: NC_004567.2_2716261_2715167

8. 4-Methylbenzyl alcohol:NAD+ oxidoreductase, EC 1.1.1.90
   NAD + 4-Tolylcarbinol <-> H+ + NADH + p-Tolualdehyde  (cytosol)
   Genes: NC_004567.2_2716261_2715167

9. p-Methylbenzaldehyde:NADP+ oxidoreductase, EC 1.2.1.28
   H2O + NADP + p-Tolualdehyde <-> 2 H+ + NADPH + Toluate  (cytosol)
   Genes: NC_004567.2_2751340_2752707 or NC_004567.2_47257_48570

10. Benzaldehyde dehydrogenase, EC 1.2.1.7
   H2O + NAD + p-Tolualdehyde <-> 2 H+ + NADH + Toluate  (cytosol)
   Genes: NC_004567.2_47257_48570

11. Benzyl alcohol dehydrogenase, EC 1.1.1.90
   NAD + 3-methylbenzylalcohol <-> H+ + NADH + m-Tolualdehyde  (cytosol)
   Genes: NC_004567.2_2716261_2715167

12. rxn03935, EC 1.2.1.28
   H2O + NADP + m-Tolualdehyde <-> 2 H+ + NADPH + m-toluate  (cytosol)
   Genes: NC_004567.2_2751340_2752707 or NC_004567.2_47257_48570

13. Benzaldehyde dehydrogenase, EC 1.2.1.7
   H2O + NAD + m-Tolualdehyde <-> 2 H+ + NADH + m-toluate  (cytosol)
   Genes: NC_004567.2_47257_48570

14. rxn03650, EC 1.1.1.90
   NAD + 2-Methylbenzyl alcohol <-> H+ + NADH + o-Tolualdehyde  (cytosol)
   Genes: NC_004567.2_2716261_2715167

15. rxn03934, EC 1.2.1.28
   H2O + NADP + o-Tolualdehyde <-> 2 H+ + NADPH + o-Toluate  (cytosol)
   Genes: NC_004567.2_2751340_2752707 or NC_004567.2_47257_48570

16. 3-hydroxybenzaldehyde:NADP+ oxidoreductase, EC 1.2.1.7
   H2O + NADP + 3-Hydroxybenzaldehyde <-> 2 H+ + NADPH + 3-Hydroxybenzoate  (cytosol)
   Genes: NC_004567.2_47257_48570

Genes: NC_004567.2_47257_48570, NC_004567.2_2716261_2715167, NC_004567.2_2696694_2697449, NC_004567.2_3285168_3282628, NC_004567.2_2751340_2752707

Subsystem: 2,5-xylenol and 3,5-xylenol degradation